Tyrosine metabolism in Escherichia coli KTE167
Subsystem of AGORA2 Escherichia coli KTE167, a genome-scale metabolic model of Escherichia coli KTE167, version 2.01. It holds 9 reactions and 21 genes.

1. 3, 4-Dihydroxyphenylethyleneglycol:NAD+ Oxidoreductase, EC 1.1.1.1
   3,4-Dihydroxymandelaldehyde + H+ + NADH <=> 3,4-Dihydroxyphenylethyleneglycol + NAD+  (cytosol)
   Genes: WKM_RS21305 or WKM_RS05885 or WKM_RS00630 or WP_000234746.1 or WKM_RS04210 or WKM_RS18245 or WKM_RS17210 or WP_000737369.1 or WKM_RS01790
   Rhea 31150; KEGG R04880; MetaNetX MNXR94833

2. Arogenate dehydrogenase (NAD+), EC 1.3.1.43
   L-Arogenate + NAD+ <=> CO2 + NADH + L-tyrosine  (cytosol)
   Genes: 1169398.3.2567_10_23.peg
   MetaNetX MNXR7251

3. 2-iminoacetate synthase
   S-Adenosyl-L-methionine + NADPH + L-tyrosine <=> 5-Deoxyadenosine + H+ + Iminoglycine + L-methionine + NADP+ + p-Cresol  (cytosol)
   Genes: 1169398.3.4111.peg

4. Tyrosine Transaminase, EC 2.6.1.1, 2.6.1.5, 2.6.1.57, 2.6.1.9
   2-Oxoglutarate + L-tyrosine <=> 3-(4-hydroxyphenyl)pyruvate + L-glutamate  (cytosol)
   Genes: 1169398.3.2018_20.peg or 1169398.3.2605_21.peg or 1169398.3.4189_16.peg or 1169398.3.4557_21.peg or 1169398.3.830_21.peg or 1169398.3.923_21.peg
   KEGG R00734; MetaNetX MNXR105000

5. 4-Hydroxyphenylpyruvate:Oxygen Oxidoreductase, EC 1.13.11.27
   3-(4-hydroxyphenyl)pyruvate + O2 => CO2 + homogentisate  (cytosol)
   Genes: WKM_RS02065 or WKM_RS02065
   Rhea 16192; KEGG R02521; MetaNetX MNXR94843

6. 4-Hydroxyphenylpyruvate:oxygen oxidoreductase (decarboxylating)
   2 3-(4-hydroxyphenyl)pyruvate + O2 => 2 4-hydroxyphenylacetate + 2 CO2  (cytosol)
   Genes: WP_000815365.1

7. 3-Maleylpyruvate cis-trans-isomerase
   Maleylpyruvate <=> 3-Fumarylpyruvate  (cytosol)
   Genes: WP_000861334.1

8. prephenate dehydrogenase, EC 1.3.1.12
   NAD+ + Prephenate => 3-(4-hydroxyphenyl)pyruvate + CO2 + NADH  (cytosol)
   Genes: 1169398.3.2567_10_23.peg
   MetaNetX MNXR4402

9. PrephenateNADP+ oxidoreductase(decarboxylating), EC 1.3.1.13
   NADP+ + Prephenate => 3-(4-hydroxyphenyl)pyruvate + CO2 + NADPH  (cytosol)
   Genes: WKM_RS11055
   MetaNetX MNXR4403

Genes: 1169398.3.4111.peg, WKM_RS21305, WKM_RS05885, WKM_RS00630, WP_000234746.1, WKM_RS04210, WKM_RS18245, WKM_RS17210, WP_000737369.1, WKM_RS01790, WKM_RS02065, WP_000815365.1, 1169398.3.2567_10_23.peg, WP_000861334.1, WKM_RS11055, 1169398.3.2018_20.peg, 1169398.3.2605_21.peg, 1169398.3.4189_16.peg, 1169398.3.4557_21.peg, 1169398.3.830_21.peg, 1169398.3.923_21.peg